EMBL GEMs Oligella urethralis DSM 7531, a genome-scale metabolic model of Oligella urethralis DSM 7531: subsystems with one or two reactions
The model file names no subsystems; reactions are grouped by the subsystem or pathway that their identifiers have in BiGG, VMH, KEGG or MetaCyc, so a group may be only a fragment of its pathway.

- Coenzyme A + 3-Oxoadipyl-CoA -> Acetyl-CoA + Succinyl-CoA in the cytosol. 3-oxoadipyl-CoA thiolase (EC 2.3.1.174), encoded by DYH35_RS10250 [WP_018026686_1] or DYH35_RS09975 [WP_018027144_1] or pcaF [WP_018027227_1].
Subsystem: Benzoate degradation

- 4-Aminobutanal + H2O + Nicotinamide adenine dinucleotide phosphate -> 4-Aminobutanoate + 2 H+ + Nicotinamide adenine dinucleotide phosphate - reduced in the cytosol. 4-Aminobutyraldehyde:NAD+ oxidoreductase (EC 1.2.1.3), encoded by DYH35_RS01385 [WP_018025603_1].
Subsystem: Urea cycle and metabolism of amino groups

- N-Acetyl-D-glucosamine 6-phosphate <-> N-Acetyl-D-glucosamine 1-phosphate in the cytosol. Phosphoacetylglucosamine mutase (EC 5.4.2.3), no gene assigned.
Subsystem: Aminosugars metabolism

- ATP + Coenzyme A + Propionate (n-C3:0) -> AMP + Propanoyl-CoA + Diphosphate in the cytosol. Acetyl-CoA synthase (propionate) (EC 6.2.1.17), encoded by DYH35_RS02865 [WP_018025862_1].
- Coenzyme A + Nicotinamide adenine dinucleotide + (S)-Methylmalonate semialdehyde -> CO2 + Nicotinamide adenine dinucleotide - reduced + Propanoyl-CoA in the cytosol. (S)-Methylmalonate semialdehyde:NAD+ oxidoreductase (CoA-propanoylating) (EC 1.2.1.27), encoded by DYH35_RS02850 [WP_018025865_1] or DYH35_RS08810 [WP_018026757_1].
Subsystem: Propanoate metabolism

- ATP + Deoxycytidine -> ADP + DCMP + H+ in the cytosol. Deoxycytidine kinase (EC 2.7.1.145, 2.7.1.213, 2.7.1.74), no gene assigned.
Subsystem: Nucleotides and nucleic acids

- Adenosine + GTP -> AMP + GDP + H+ in the cytosol. Adenosine kinase, encoded by DYH35_RS01365 [WP_018025599_1].
- Adenosine + DGTP -> AMP + DGDP + H+ in the cytosol. Adenosine kinase, encoded by DYH35_RS01365 [WP_018025599_1].
Subsystem: Purine synthesis

- 5-amino-1-(5-phospho-D-ribosyl)imidazole + H2O -> 4-Amino-5-hydroxymethyl-2-methylpyrimidine + Glycolaldehyde + 0.5 O2 + Phosphate in the cytosol. 4 amino 5 hydroxymethyl 2 methylpyrimidine synthetase, no gene assigned.
Subsystem: Coenzymes and prosthetic groups

- 5-amino-1-(5-phospho-D-ribosyl)imidazole + ATP + CO2 + H2O -> 5-amino-1-(5-phospho-D-ribosyl)imidazole-4-carboxylate + ADP + 2 H+ + Phosphate in the cytosol. Phosphoribosylaminoimidazole carboxylase  ATP dependent, encoded by purE [WP_018025695_1] and DYH35_RS08275 [WP_018025696_1].
Subsystem: Purine metabolism (De novo)

- Nicotinamide adenine dinucleotide + Dihydrolipoamide -> H+ + Nicotinamide adenine dinucleotide - reduced + Lipoamide in the cytosol. Pyruvate dehydrogenase (dihydrolipoamide dehydrogenase) reversible (EC 1.8.1.4), encoded by DYH35_RS00030 [WP_018025330_1] or lpdA [WP_018026738_1].
- 2-Oxoglutarate + H+ + Lipoamide <-> CO2 + S Succinyldihydrolipoamide in the cytosol. Oxoglutarate dehydrogenase (lipoamide) (EC 1.2.4.2), encoded by DYH35_RS08915 [WP_018026736_1].
Subsystem: TCA cycle

- 2-Oxoglutarate + D-Alanine <-> D-Glutamate + Pyruvate in the cytosol. D-alanine transaminase (EC 2.6.1.21), encoded by DYH35_RS02450 [WP_018025945_1].
Subsystem: Stickland Reaction

- ATP [cytosol] + H2O [cytosol] + L-Arginine [extracellular space] -> ADP [cytosol] + L-Arginine [cytosol] + H+ [cytosol] + Phosphate [cytosol]. L-arginine transport via ABC system (EC 3.6.3.21), encoded by DYH35_RS00170 [WP_018025357_1] and DYH35_RS00175 [WP_018025358_1] and hisM [WP_018025359_1] and DYH35_RS00185 [WP_018025360_1].
- ATP [cytosol] + H2O [cytosol] + L-Lysine [extracellular space] -> ADP [cytosol] + H+ [cytosol] + L-Lysine [cytosol] + Phosphate [cytosol]. L-lysine transport via ABC system (EC 3.6.3.21), encoded by DYH35_RS00170 [WP_018025357_1] and DYH35_RS00175 [WP_018025358_1] and hisM [WP_018025359_1] and DYH35_RS00185 [WP_018025360_1].
Subsystem: ATP-driven transport

- Betaine aldehyde + H2O + Nicotinamide adenine dinucleotide -> Glycine betaine + 2 H+ + Nicotinamide adenine dinucleotide - reduced in the cytosol. Betaine-aldehyde dehydrogenase (EC 1.2.1.8), no gene assigned.
- L-Serine -> H+ + Pyruvate + Ammonia in the cytosol. SER AL (EC 4.3.1.19), encoded by ilvA [WP_018025882_1].
Subsystem: Glycine, serine and threonine metabolism

- Coenzyme A + 4 H+ + O-Succinylbenzoyl-CoA <-> Succinyl-CoA + Benzoyl-CoA in the cytosol. Benzoylsuccinyl-CoA thiolase, no gene assigned.
- 4 H+ + Succinyl-CoA + Benzoate <-> Succinate + Benzoyl-CoA in the cytosol. Succinyl:benzoate CoA transferase, no gene assigned.
Subsystem: Aromatic Compound degradation

- Choline + Nicotinamide adenine dinucleotide -> Betaine aldehyde + H+ + Nicotinamide adenine dinucleotide - reduced in the cytosol. Choline dehydrogenase (EC 1.1.1.1), encoded by DYH35_RS02230 [WP_018027028_1] or yiaY [WP_018027092_1].
- L-Alanine + Reduced glutathione -> Cys-Gly + 5 L Glutamyl L alanine in the cytosol. G glutamyltransferase (EC 2.3.2.2), no gene assigned.
Subsystem: Other Amino Acid Metabolism

- ATP [cytosol] + H2O [cytosol] + Choline sulfate [periplasm] -> ADP [cytosol] + H+ [cytosol] + Phosphate [cytosol] + Choline sulfate [cytosol]. Choline sulfate ABC transporter, no gene assigned.
Subsystem: Transport, ABC system

- H2O + Choline sulfate -> Choline + H+ + Sulfate in the cytosol. CHOLINE-SULFATASE-RXN (EC 3.1.6.6), no gene assigned.
Subsystem: Alternate Carbon and Nitrogen source, Amines and Polyamines Metabolism

- D-Alanyl-D-alanine + H2O -> 2 D-Alanine in the extracellular space. D alanyl aminopeptidase (EC 3.4.13.22), encoded by DYH35_RS06510 [WP_018026590_1].
- L-Glutamate + 3-(Imidazol-4-yl)-2-oxopropyl phosphate -> 2-Oxoglutarate + H+ + L-Histidinol phosphate in the cytosol. Histidinol phosphate transaminase (EC 2.6.1.9), encoded by hisC [WP_018026137_1].
Subsystem: Amino acids and related molecules

- ATP + Deoxyadenosine -> ADP + DAMP + H+ in the cytosol. Deoxyadenosine kinase (EC 2.7.1.76), no gene assigned.
- ATP + Deoxyguanosine -> ADP + DGMP + H+ in the cytosol. Deoxyguanosine kinase (EC 2.7.1.113, 2.7.1.145, 2.7.1.74), no gene assigned.
Subsystem: Purine metabolism

- CTP + H+ + H2O -> Ammonium + UTP in the cytosol. DCTP deaminase (EC 3.5.4.13), encoded by dcd [WP_018025557_1].
- Cytidine + ITP -> CMP + H+ + IDP in the cytosol. ITP:cytidine 5'-phosphotransferase (EC 2.7.1.48), no gene assigned.
Subsystem: Pyrimidine metabolism

- GTP + 3 H2O -> Formate + 2 H+ + Diphosphate + 2 5 Diamino 6 hydroxy 4 5 phosphoribosylamino pyrimidine in the cytosol. GTP cyclohydrolase II, encoded by WP_018025833.1.
- H+ + H2O + 2 5 Diamino 6 hydroxy 4 5 phosphoribosylamino pyrimidine -> 5-Amino-6-(5'-phosphoribosylamino)uracil + Ammonium in the cytosol. Diaminohydroxyphosphoribosylaminopyrimidine deaminase, encoded by ribD [WP_018025622_1].
Subsystem: Riboflavin metabolism

- ATP + 9 Coenzyme A + 7 Flavin adenine dinucleotide oxidized + 8 H2O + 8 Nicotinamide adenine dinucleotide + Octadecenoate (n-C18:1) -> 9 Acetyl-CoA + AMP + 7 Flavin adenine dinucleotide reduced + 8 H+ + 8 Nicotinamide adenine dinucleotide - reduced + Diphosphate in the cytosol. FAO10, no gene assigned.
- ATP + 9 Coenzyme A + 8 Flavin adenine dinucleotide oxidized + 8 H2O + 8 Nicotinamide adenine dinucleotide + Octadecanoate (n-C18:0) -> 9 Acetyl-CoA + AMP + 8 Flavin adenine dinucleotide reduced + 8 H+ + 8 Nicotinamide adenine dinucleotide - reduced + Diphosphate in the cytosol. Fatty acid oxidation (octadecanoate), no gene assigned.
Subsystem: Fatty Acid Metabolism

- D-Fructose 1-phosphate <-> Dihydroxyacetone phosphate + D-Glyceraldehyde in the cytosol. D Fructose 1 phosphate D glyceraldehyde 3 phosphate lyase (EC 4.1.2.13), encoded by fba [WP_018026440_1].
- GTP + H+ + D-Mannose 1-phosphate -> GDP-D-mannose + Diphosphate in the cytosol. Mannose 1 phosphate guanylyltransferase (EC 2.7.7.13), encoded by murU [WP_026156874_1].
Subsystem: Fructose and mannose metabolism

- Flavin adenine dinucleotide oxidized [cytosol] + D-Gluconate [periplasm] <-> Flavin adenine dinucleotide reduced [cytosol] + 2-Dehydro-D-gluconate [periplasm]. GADktpp (EC 1.1.99.3), encoded by DYH35_RS08485 [WP_018025655_1] and DYH35_RS08480 [WP_018025656_1].
Subsystem: Glycolysis

- 5 L Glutamyl L alanine -> L-Alanine + 5-Oxoproline in the cytosol. GGLUCT2, no gene assigned.
Subsystem: Membrane Metabolism

- H2O + Tryptophanyl-beta-D-glucuronide -> D-Glucuronate + H+ + L-Tryptophan in the cytosol. Beta-glucuronidase (tryptophanyl), no gene assigned.
- L-Tryptophan + UDP-D-glucuronate <-> UDP + Tryptophanyl-beta-D-glucuronide in the cytosol. Glucuronosyltransferase (tryptophanyl), no gene assigned.
Subsystem: Galactose metabolism

- Glyoxylate + H2O + Nicotinamide adenine dinucleotide -> 2 H+ + Nicotinamide adenine dinucleotide - reduced + Oxalate in the cytosol. Glyoxylate oxidase, encoded by DYH35_RS01385 [WP_018025603_1].
Subsystem: Glyoxylate and dicarboxylate metabolism

- D-Glyceraldehyde + H2O + Nicotinamide adenine dinucleotide -> (R)-Glycerate + 2 H+ + Nicotinamide adenine dinucleotide - reduced in the cytosol. D-Glyceraldehyde dehydrogenase (EC 1.2.1.3), encoded by DYH35_RS01385 [WP_018025603_1].
Subsystem: Glycerolipid metabolism

- Glyoxylate + H+ + Nicotinamide adenine dinucleotide - reduced -> Glycolate + Nicotinamide adenine dinucleotide in the cytosol. Glycolate dehydrogenase (NAD) (EC 1.1.1.79), encoded by DYH35_RS05900 [WP_018026285_1].
- Glyoxylate + H+ + Nicotinamide adenine dinucleotide phosphate - reduced -> Glycolate + Nicotinamide adenine dinucleotide phosphate in the cytosol. Glycolate dehydrogenase (NADP) (EC 1.1.1.79), encoded by DYH35_RS05900 [WP_018026285_1].
Subsystem: Glyoxylate Metabolism

- (R)-S-Lactoylglutathione <-> Reduced glutathione + Methylglyoxal in the cytosol. Glyoxalase I; Ni-dependent (EC 4.4.1.5), encoded by gloA [WP_018026783_1].
Subsystem: Calvin cycle/Pentose phosphate pathway

- 2-Hydroxyhepta-2-4-dienedioate <-> 2-Oxohept-3-ene-1,7-dioate in the cytosol. 2-hydroxyhepta-2,4-diene-1,7-dioate isomerase, encoded by DYH35_RS00255 [WP_018025374_1].
Subsystem: Tyrosine metabolism

- Hydroxymethylglutaryl CoA -> Acetoacetate + Acetyl-CoA in the cytosol. Hydroxymethylglutaryl-CoA lyase (EC 4.1.3.4), encoded by DYH35_RS00820 [WP_018025486_1].
Subsystem: Terpenoid backbone biosynthesis

- Potassium [cytosol] + H+ [extracellular space] -> H+ [cytosol] + Potassium [extracellular space]. Potassium transport out via proton antiport, encoded by DYH35_RS06900 [WP_018026094_1] or DYH35_RS06890 [WP_018026096_1] or DYH35_RS06880 [WP_018026098_1].
Subsystem: Channel-type facilitator

- H+ + H2O + 5-Methylcytosine <-> Ammonium + Thymine in the cytosol. 5-Methylcytosine aminohydrolase (EC 3.5.4.1), encoded by tadA [WP_018027240_1].
Subsystem: Nucleotide Metabolism

- D-Glucose 6-phosphate -> 1D-myo-Inositol 1-phosphate in the cytosol. Myo Inositol 1 phosphate synthase (EC 5.5.1.4), no gene assigned.
Subsystem: Inositol phosphate metabolism

- ATP + Deamino-NAD+ + L-Glutamine + H2O -> AMP + L-Glutamate + H+ + Nicotinamide adenine dinucleotide + Diphosphate in the cytosol. Nicotinate-mononucleotide adenylyltransferase (EC 6.3.5.1), encoded by DYH35_RS05040 [WP_018026152_1].
Subsystem: NAD Metabolism

- H+ + Ammonia <-> Ammonium in the cytosol. Ammomnium proton dissociation, spontaneous (no gene).
Subsystem: Other

- ATP + H2O -> ADP + H+ + Phosphate in the cytosol. Nucleoside-triphosphatase (ATP) (EC 3.6.4.9), encoded by ftsH [WP_018025660_1] or dnaK [WP_018025716_1] or rsgA [WP_018026233_1].
- ATP + H2O -> ADP + H+ + Phosphate in the cytosol. ATP maintenance requirement (EC 3.6.1.15, 3.6.1.3, 3.6.1.5), spontaneous (no gene).
Subsystem: Biomass and maintenance functions

- Acetoacetate + Succinyl-CoA -> Acetoacetyl-CoA + Succinate in the cytosol. 3-oxoacid CoA-transferase (Succinyl-CoA: acetoacetate) (EC 2.8.3.5), encoded by DYH35_RS03635 [WP_018026396_1] or DYH35_RS03630 [WP_018026397_1] or (DYH35_RS03635 [WP_018026396_1] and DYH35_RS03630 [WP_018026397_1]).
Subsystem: Central Metabolism

- ATP + 2 H2O + 5-Oxoproline -> ADP + L-Glutamate + H+ + Phosphate in the cytosol. 5-Oxoproline amidohydrolase (ATP-hydrolysing) (ir) (EC 3.5.2.9), encoded by DYH35_RS00575 [WP_018025437_1].
Subsystem: Glutathione metabolism

- ATP [cytosol] + H2O [cytosol] + Ornithine [extracellular space] -> ADP [cytosol] + H+ [cytosol] + Ornithine [cytosol] + Phosphate [cytosol]. Ornithine transport via ABC system (EC 3.6.3.21), encoded by DYH35_RS00170 [WP_018025357_1] and DYH35_RS00175 [WP_018025358_1] and hisM [WP_018025359_1] and DYH35_RS00185 [WP_018025360_1].
Subsystem: ORN transport

- N2-Acetyl-L-ornithine + L-Glutamate <-> N-Acetyl-L-glutamate + Ornithine in the cytosol. Ornithine transacetylase (EC 2.3.1.35), encoded by argJ [WP_018025577_1].
Subsystem: Amino Acid Metabolism

- Phenylacetic acid [extracellular space] <-> Phenylacetic acid [periplasm]. Phenylacetic acid transport via outer membrane porin, no gene assigned.
Subsystem: Aromatic Acid Breakdown

- H+ + Pyruvate + Lipoamide -> CO2 + S-Acetyldihydrolipoamide in the cytosol. Pyruvate dehydrogenase (lipoamide) (EC 1.2.4.1), encoded by aceE [WP_018026603_1].
- Coenzyme A + S-Acetyldihydrolipoamide <-> Acetyl-CoA + Dihydrolipoamide in the cytosol. Pyruvate dehydrogenase (dihydrolipoamide) reversible (EC 2.3.1.12), encoded by aceF [WP_018026604_1].
Subsystem: Gluconeogenesis

- ATP + Diphosphate -> ADP + Inorganic triphosphate in the cytosol. Polyphosphate kinase, encoded by ppk2 [WP_018025929_1].
- ATP + Phosphate -> ADP + Diphosphate in the cytosol. Polyphosphate kinase, encoded by ppk2 [WP_018025929_1].
Subsystem: Respiration

- Hydrogen peroxide + Methanol -> Formaldehyde + 2 H2O in the cytosol. Peroxidase (multiple substrates) (EC 1.11.1.7), no gene assigned.
Subsystem: Redox Metabolism

- O2 + Pyridoxine -> Hydrogen peroxide + Pyridoxal in the cytosol. Pyridoxine oxidase (EC 1.4.3.5), encoded by pdxH [WP_018026762_1].
Subsystem: Vitamin B6 metabolism

- 2 Hydrogen peroxide + Pyridoxamine -> 2 H2O + Ammonium + 0.5 O2 + Pyridoxal in the cytosol. Pyridoxal oxidase (EC 1.4.3.5), encoded by pdxH [WP_018026762_1].
Subsystem: Pyridoxine Metabolism

- H+ + Nicotinamide adenine dinucleotide phosphate - reduced + Succinyl-CoA <-> Coenzyme A + Nicotinamide adenine dinucleotide phosphate + Succinic semialdehyde in the cytosol. Succinyl-coA reductase (NADPH) (EC 1.2.1.76), encoded by gabD [WP_018027293_1].
Subsystem: Oxidoreduction of electron transfer metabolites

- ATP [cytosol] + H2O [cytosol] + Succinate [extracellular space] -> ADP [cytosol] + H+ [cytosol] + Phosphate [cytosol] + Succinate [cytosol]. Succinate transport via ABC system, encoded by DYH35_RS02160 [WP_018027042_1].
Subsystem: SUCC transport

- DTDP-L-rhamnose + Nicotinamide adenine dinucleotide phosphate <-> DTDP-4-dehydro-6-deoxy-L-mannose + H+ + Nicotinamide adenine dinucleotide phosphate - reduced in the cytosol. DTDP-4-dehydrorhamnose reductase (EC 1.1.1.133), encoded by rfbD [WP_018025463_1].
Subsystem: Lipopolysaccharide biosynthesis

- Hydrogen peroxide + Reduced thioredoxin -> 2 H2O + Oxidized thioredoxin in the cytosol. Hydrogen peroxide reductase (thioredoxin) (EC 1.11.1.16), encoded by (DYH35_RS02365 [WP_018025963_1] and DYH35_RS06140 [WP_018026333_1]) or (trxA [WP_018025995_1] and DYH35_RS04875 [WP_018026183_1]) or (DYH35_RS04875 [WP_018026183_1] and trxA [WP_018027244_1]).
Subsystem: Cofactor and Prosthetic Group Metabolism

- H2O + Thiamin -> 4-Amino-5-hydroxymethyl-2-methylpyrimidine + 4-Methyl-5-(2-hydroxyethyl)-thiazole + H+ in the cytosol. Thiaminase (EC 3.5.99.2), encoded by tenA [WP_018026503_1].
Subsystem: Thiamine metabolism

- 2-Oxoglutarate + L-Tryptophan <-> L-Glutamate + Indolepyruvate in the cytosol. Tryptophan transaminase (EC 2.6.1.27), encoded by DYH35_RS07815 [WP_018025782_1] or gsiC [WP_018026593_1].
Subsystem: Tryptophan metabolism